Lysine biosynthesis in endosymbiont of Acanthamoeba sp. UWC8
Subsystem of KBase model GCF_000730245.1, a genome-scale metabolic model of endosymbiont of Acanthamoeba sp. UWC8. It holds 8 reactions and 4 genes.
The model file names no subsystems; reactions are grouped by the subsystem or pathway that their identifiers have in BiGG, VMH, KEGG or MetaCyc, so a group may be only a fragment of its pathway.

1. rxn03012, EC 3.5.99.-
   L-2-Amino-6-oxopimelate → H2O + H+ + tetrahydrodipicolinate  (cytosol)

2. Succinyl-CoA:2,3,4,5-tetrahydropyridine-2,6-dicarboxylate N-succinyltransferase, EC 2.3.1.117
   CoA + N-Succinyl-L-2-amino-6-oxopimelate → H2O + Succinyl-CoA + tetrahydrodipicolinate  (cytosol)
   Genes: I862_RS03450

3. N-Succinyl-LL-2,6-diaminoheptanedioate amidohydrolase, EC 3.5.1.18
   H2O + N-Succinyl-L-2,6-diaminopimelate ⇌ Succinate + LL-2,6-Diaminopimelate  (cytosol)
   Genes: I862_RS03445

4. LL-2,6-Diaminoheptanedioate 2-epimerase, EC 5.1.1.7
   LL-2,6-Diaminopimelate ⇌ meso-2,6-Diaminopimelate  (cytosol)
   Genes: I862_RS00075

5. UDP-N-acetylmuramoyl-L-alanyl-D-glutamate:(L)-meso-2,6-diaminoheptanedioate gamma-ligase (ADP-forming), EC 6.3.2.13
   ATP + meso-2,6-Diaminopimelate + UDP-N-acetylmuramoyl-L-alanyl-D-glutamate → ADP + Phosphate + H+ + UDP-N-acetylmuramoyl-L-alanyl-D-gamma-glutamyl-meso-2-6-diaminopimelate  (cytosol)
   Genes: I862_RS01320

6. UDP-N-acetylmuramoyl-L-alanyl-D-glutamyl-meso-2,6-diaminoheptanedioate:D-alanyl-D-alanine ligase(ADP-forming), EC 6.3.2.10, 6.3.2.15
   ATP + Ala-Ala + UDP-N-acetylmuramoyl-L-alanyl-D-gamma-glutamyl-meso-2-6-diaminopimelate → ADP + Phosphate + H+ + UDP-N-acetylmuramoyl-L-alanyl-D-glutamyl-6-carboxy-L-lysyl-D-alanyl- D-alanine  (cytosol)

7. meso-2,6-diaminoheptanedioate carboxy-lyase (L-lysine-forming), EC 4.1.1.20
   H+ + meso-2,6-Diaminopimelate → CO2 + L-Lysine  (cytosol)

8. 2,3,4,5-Tetrahydrodipicolinate:NADP+ oxidoreductase, EC 1.3.1.26
   NADPH + H+ + Dihydrodipicolinate → NADP + tetrahydrodipicolinate  (cytosol)

Genes: I862_RS00075, I862_RS01320, I862_RS03450, I862_RS03445